A KEGG organism pathway
Organism: Burkholderia thailandensis E444 (Prokaryotes > Bacteria > Betaproteobacteria > Burkholderia)
Derived from the reference map by orthology, which does not show that the pathway is active here.

Reactions:
  Chorismate <=> Isochorismate (R01717, EC 5.4.4.2). Catalysed by salicylate biosynthesis isochorismate synthase: BTJ_3745.
  Isochorismate => Salicylate. Isochorismate <=> Salicylate + Pyruvate (R06602, EC 4.2.99.21). Catalysed by isochorismate pyruvate lyase: pchB (BTJ_3744).

Other genes on the map:
  dhbE (BTJ_3742): 2,3-dihydroxybenzoate-AMP ligase [K12238; EC 6.2.1.61]
  BTJ_3740: amino acid adenylation domain protein [K12239; EC 6.2.1.69]
  BTJ_3739: amino acid adenylation domain protein [K12240; EC 6.2.1.69]
  BTJ_3738: thiazolinyl imide reductase family protein [K12241]

The pathway described above: Biosynthesis of siderophore group nonribosomal peptides - Burkholderia thailandensis E444
KEGG pathway btj01053
Class: Metabolism > Metabolism of terpenoids and polyketides
